iGEL601 (margu2/iGEL604-GEM): Benzoate degradation
Organism: an organism or community that the file does not name
16 reactions and 16 genes.
The model file names no subsystems; reactions are grouped by the subsystem or pathway that their identifiers have in BiGG, VMH, KEGG or MetaCyc, so a group may be only a fragment of its pathway.

- ATP + CoA + 4-Hydroxybenzoate <-> Diphosphate + AMP + 4-Hydroxybenzoyl-CoA. 4-hydroxybenzoate:CoA ligase (AMP-forming), encoded by IB49_13605.
- ATP + CoA + Benzoate <-> Diphosphate + AMP + Benzoyl-CoA. benzoate:CoA ligase (AMP-forming), encoded by IB49_13605.
- H2O + Oxidized ferredoxin + Benzoyl-CoA -> 2 H+ + Reduced ferredoxin + 4-Hydroxybenzoyl-CoA. benzoyl-CoA:acceptor oxidoreductase, encoded by IB49_12410.
- NADP+ + (S)-3-Hydroxybutanoyl-CoA <-> NADPH + H+ + Acetoacetyl-CoA. (S)-3-Hydroxybutanoyl-CoA:NADP+ oxidoreductase, encoded by IB49_09530 or IB49_12160.
- H2O + NAD+ + 2-Hydroxymuconate semialdehyde -> NADH + 2 H+ + 2-Hydroxymuconate. 2-hydroxymuconate semialdehyde:NAD+ 6-oxidoreductase, encoded by IB49_05715.
- H2O + 2-Oxo-2,3-dihydrofuran-5-acetate -> H+ + 3-Oxoadipate. 4-carboxymethylbut-3-en-4-olide enol-lactonohydrolase, encoded by IB49_06255.
- Succinyl-CoA + 3-Oxoadipate <-> Succinate + 3-Oxoadipyl-CoA. Succinyl-CoA:3-oxoadipate CoA-transferase, encoded by IB49_01875.
- 2-Carboxy-2,5-dihydro-5-oxofuran-2-acetate -> H+ + 3-Carboxy-cis,cis-muconate. 2-Carboxy-2,5-dihydro-5-oxofuran-2-acetate lyase (decyclizing), encoded by IB49_11710.
- NAD+ + 3-Hydroxypimeloyl-CoA <-> NADH + H+ + 3-Oxopimeloyl-CoA. 3-hydroxypimeloyl-CoA:NAD+ oxidoreductase, encoded by IB49_09530.
- CoA + 3-Oxopimeloyl-CoA -> Acetyl-CoA + Glutaryl-CoA. dicarboxylate 3oxoacyl-coa thiolase (c7:0), encoded by IB49_07135 or IB49_05740.
- NAD+ + 2-Hydroxycyclohexane-1-carboxyl-CoA -> NADH + H+ + 2-Ketocyclohexane-1-carboxyl-CoA. rxn03864, encoded by IB49_16180.
- H2O + 2-Ketocyclohexane-1-carboxyl-CoA <-> H+ + 6-Carboxyhexanoyl-CoA. rxn03871, encoded by IB49_06250.
- 2-Hydroxycyclohexane-1-carboxyl-CoA -> H2O + Cyclohex-1-ene-1-carboxyl-CoA. rxn03879, encoded by IB49_18375.
- Electron-transferring flavoprotein + Cyclohex-1-ene-1-carboxyl-CoA <-> Reduced electron-transferring flavoprotein + Cyclohexa-1,5-diene-1-carbonyl-CoA. cyclohex-1-ene-1-carbonyl-CoA:electron transfer flavoprotein oxidoreductase, encoded by IB49_09520.
- ATP + CoA + Cyclohexane-1-carboxylate <-> Diphosphate + AMP + Cyclohexane-1-carboxyl-CoA. rxn03896, encoded by IB49_18355.
- H+ + cis,cis-Muconate <-> (S)-5-Oxo-2,5-dihydrofuran-2-acetate. 2,5-Dihydro-5-oxofuran-2-acetate lyase (decyclizing), encoded by IB49_09890.

Genes: IB49_13605, IB49_09530, IB49_12160, IB49_05715, IB49_01875, IB49_06255, IB49_11710, IB49_12410, IB49_16180, IB49_07135, IB49_05740, IB49_06250, IB49_18375, IB49_18355, IB49_09890, IB49_09520